One subsystem of AGORA2 Acinetobacter calcoaceticus TG19593, a genome-scale metabolic model of Acinetobacter calcoaceticus TG19593, version 2.01: 12 reactions and 11 genes.

1. acyl-carrier protein synthase, EC 2.7.8.7
   apoprotein + CoA => acyl carrier protein + H+ + adenosine 3,5-bismonophosphate(4-)  (cytosol)
   Genes: B791_RS0103790

2. ATP:Pantothenate 4-Phosphotransferase, EC 2.7.1.33
   ATP + pantetheine <=> ADP + H+ + Pantetheine 4-phosphate  (cytosol)
   Genes: 1221295.3.3242_9.peg

3. Phosphopantetheine Adenylyltransferase (Ec 2.7.7.3)
   ATP + H+ + Pantetheine 4-phosphate => Dephospho-CoA + Diphosphate  (cytosol)
   Genes: 1221295.3.3194_15.peg

4. Dephospho Coenzyme A Kinase, EC 2.7.1.24
   ATP + Dephospho-CoA => ADP + CoA + H+  (cytosol)
   Genes: 1221295.3.1810_12.peg

5. 2 dehydropantoate formaldehyde lyase 3 methyl 2 oxobutanoate forming
   2-Dehydropantoate <=> 3-methyl-2-oxobutanoate + formaldehyde  (cytosol)
   Genes: B791_RS0114585

6. 3-methyl-2-oxobutanoate hydroxymethyltransferase, EC 2.1.2.11
   3-methyl-2-oxobutanoate + H2O + 5,10-Methylenetetrahydrofolate => 2-Dehydropantoate + 5,6,7,8-Tetrahydrofolate  (cytosol)
   Genes: 1221295.3.1557.peg

7. 2 dehydropantoate 2 reductase, EC 1.1.1.169
   2-Dehydropantoate + H+ + NADPH <=> NADP+ + (R)-Pantoate  (cytosol)
   Genes: B791_RS0108160 or ilvC

8. pantothenate synthase, EC 6.3.2.1
   beta-alanine + ATP + (R)-Pantoate => AMP + H+ + (R)-Pantothenate + Diphosphate  (cytosol)
   Genes: 1221295.3.1556.peg

9. Pantothenate Kinase, EC 2.7.1.33
   ATP + (R)-Pantothenate => D-4-Phosphopantothenate + ADP + H+  (cytosol)
   Genes: 1221295.3.3242_9.peg

10. Phosphopantothenate-Cysteine Ligase, EC 6.3.2.-, 6.3.2.5
   D-4-Phosphopantothenate + ATP + L-cysteine => N-((R)-4-Phosphopantothenoyl)-L-cysteine + AMP + H+ + Diphosphate  (cytosol)
   Genes: B791_RS0117355

11. Phosphopantothenoylcysteine Decarboxylase, EC 4.1.1.36
   N-((R)-4-Phosphopantothenoyl)-L-cysteine + H+ => CO2 + Pantetheine 4-phosphate  (cytosol)
   Genes: 1221295.3.3401.peg

12. (R)-4-Phosphopantothenate:L-Cysteine Ligase Ec:6.3.2.5
   D-4-Phosphopantothenate + CTP + L-cysteine => N-((R)-4-Phosphopantothenoyl)-L-cysteine + CMP + H+ + Diphosphate  (cytosol)
   Genes: 1221295.3.3401.peg

Genes: B791_RS0114585, B791_RS0103790, 1221295.3.1810_12.peg, B791_RS0108160, ilvC, 1221295.3.1557.peg, 1221295.3.1556.peg, 1221295.3.3242_9.peg, 1221295.3.3401.peg, B791_RS0117355, 1221295.3.3194_15.peg

Subsystem: CoA synthesis